blankName (saracardoso/Metabolic_Models): Pentose phosphate pathway
Organism: Homo sapiens
29 reactions and 29 genes.

reaction | equation | compartment | EC | gene rule | PMID
MAR04351 | ribose-5-phosphate <-> ribulose-5-phosphate | endoplasmic reticulum | 5.3.1.6 | RPIA | 14690456, 14988808, 15234337, 2843500
MAR04354 | ribose-1-phosphate -> ribose-5-phosphate | cytosol | 5.4.2.2, 5.4.2.7 | PGM1 or PGM2 | 14953458, 3023765, 5769188, 8050998 Closed in the default model.
MAR04052 | ATP + ribose-5-phosphate -> AMP + H+ + PRPP | cytosol | 2.7.6.1 | PRPS2 or PRPS1 or PRPS1L1 | 11101685, 7572345
MAR04350 | ADP + H+ + ribose-5-phosphate <-> ATP + ribose | cytosol | 2.7.1.15 | BABAM2 or RBKS | 13295274, 17618002
MAR04841 | H+ + NADH + ribose <-> NAD+ + ribitol | cytosol | 1.2.1.5 | ALDH3B1 or ALDH3A1 or ALDH3B2 or ALDH1A3 | 15234337
MAR04352 | ribose-5-phosphate <-> ribulose-5-phosphate | cytosol | 5.3.1.6 | RPIA | 14690456, 14988808, 15234337, 2843500
Ribulose 5-Phosphate 3-Epimerase | 2 ribulose-5-phosphate <-> 2 D-xylulose-5-phosphate | cytosol | 5.1.3.1 | RPE | 4382012, 13575411
MAR04404 | D-xylulose-5-phosphate + erythrose-4-phosphate <-> fructose-6-phosphate + GAP | cytosol | 2.2.1.1 | TKTL1 or TKTL2 or TKT | 234468, 2495942, 2843500, 3089282, 5141430, 7115375, 7154948, 9924800
MAR04565 | GAP + sedoheptulose-7-phosphate <-> erythrose-4-phosphate + fructose-6-phosphate | cytosol | 2.2.1.2 | TALDO1 | 8549825
MAR04398 | 2-deoxy-D-ribose-5-phosphate <-> acetaldehyde + GAP | cytosol | 4.1.2.4 | DERA | 4989681, 9226884
MAR04501 | D-xylulose-5-phosphate + ribose-5-phosphate <-> GAP + sedoheptulose-7-phosphate | cytosol | 2.2.1.1 | TKTL1 or TKTL2 or TKT | 13385248, 2495942
MAR04567 | ADP + H+ + sedoheptulose-1,7-bisphosphate <-> ATP + sedoheptulose-7-phosphate | cytosol | 2.7.1.11 | PFKP or PFKL or PFKM | 4084320, 4272358
MAR04568 | H+ + sedoheptulose-1,7-bisphosphate + UDP <-> sedoheptulose-7-phosphate + UTP | cytosol | 2.7.1.11 | PFKP or PFKL or PFKM | 11945275
MAR04477 | D-xylulose-5-phosphate -> ribulose-5-phosphate | cytosol | 5.1.3.1 | RPE or RPEL1 | 15234337, 234468, 2843500 Closed in the default model.
MAR04710 | 2-deoxy-D-ribose-1-phosphate <-> 2-deoxy-D-ribose-5-phosphate | cytosol | 5.4.2.7 | PGM2 or ST20 | 3023765
MAR08074 | ATP + deoxyribose -> 2-deoxy-D-ribose-5-phosphate + ADP + H+ | cytosol | 2.7.1.15 | BABAM2 or RBKS | - Closed in the default model.
L-Arabinitol 4-Dehydrogenase | NAD+ + D-Arabitol <-> H+ + L-xylulose + NADH | cytosol | 3.1.1.4 | - | 16435225
Hydrolysis of Glycylphenylalanine | H2O + Glycyl-Phenylalanine -> glycine + phenylalanine | cytosol | - | - | - Closed in the default model.
MAR04304 | glucose-6-phosphate + NADP+ -> glucono-1,5-lactone-6-phosphate + H+ + NADPH | endoplasmic reticulum | 1.1.1.49 | G6PD | 15774558, 16756494, 2753047, 4169027 Closed in the default model.
MAR04623 | glucono-1,5-lactone-6-phosphate + H2O -> 6-phospho-D-gluconate + H+ | endoplasmic reticulum | 3.1.1.31 | H6PD or PGLS | 3858849, 3932573, 6852020, 971315 Closed in the default model.
MAR04473 | 6-phospho-D-gluconate + NADP+ -> CO2 + NADPH + ribulose-5-phosphate | endoplasmic reticulum | 1.1.1.44 | PGD | 12398160, 1504088, 15558954, 16756494, 2753047, 3943305, 6212636, 7194116, 7225115, 7623792 Closed in the default model.
MAR08653 | glucono-1,5-lactone-6-phosphate + H+ + NADH -> glucose-6-phosphate + NAD+ | endoplasmic reticulum | 3.1.1.31 | H6PD or PGLS | - Closed in the default model.
MAR04306 | glucono-1,5-lactone-6-phosphate + H+ + NADPH -> glucose-6-phosphate + NADP+ | cytosol | 1.1.1.49 | G6PD | 15774558, 16756494, 2753047, 4169027 Closed in the default model.
Glucose 6-Phosphate Dehydrogenase | 3 glucose-6-phosphate + 3 NADP+ -> 3 glucono-1,5-lactone-6-phosphate + 3 H+ + 3 NADPH | cytosol | - | G6PD | 4382012, 13575411
MAR04625 | glucono-1,5-lactone-6-phosphate + H2O -> 6-phospho-D-gluconate + H+ | cytosol | 3.1.1.31 | H6PD or PGLS | 3858849, 3932573, 6852020, 971315 Closed in the default model.
MAR04474 | 6-phospho-D-gluconate + NADP+ -> CO2 + NADPH + ribulose-5-phosphate | cytosol | 1.1.1.44 | PGD | 12398160, 1504088, 15558954, 16756494, 2753047, 3943305, 6212636, 7194116, 7225115, 7623792 Closed in the default model.
MAR04476 | 6-phospho-D-gluconate + ADP + H+ <-> ATP + D-gluconic acid | cytosol | 2.3.1.57 | SAT1 or SAT2 | 10978316
Phosphogluconate Dehydrogenase | 3 6-phospho-D-gluconate + 3 NADP+ -> 3 CO2 + 3 NADPH + 3 ribulose-5-phosphate | cytosol | 1.1.1.44 | PGD | 4382012, 13575411
6-Phosphogluconolactonase | 3 glucono-1,5-lactone-6-phosphate + 3 H2O -> 3 6-phospho-D-gluconate + 3 H+ | cytosol | 3.1.1.31 | PGLS | 4382012, 13575411